# Fatty acid metabolism - Methanoculleus bourgensis MAB1
KEGG pathway mema01212
Organism: Methanoculleus bourgensis MAB1 (Prokaryotes > Archaea > Methanobacteriota > Methanoculleus)
Derived from the reference map by orthology, which does not show that the pathway is active here.
Class: Pathway map

[Reactions]
Acetoacetyl-[acp] => (3R)-3-Hydroxybutanoyl-[acyl-carrier protein]. (3R)-3-Hydroxybutanoyl-[acyl-carrier protein] + NADP+ <=> Acetoacetyl-[acp] + NADPH + H+ (R04533, EC 1.1.1.100). Catalysed by 3-oxoacyl-[acyl-carrier protein] reductase: fabG (MMAB1_2764).
3-Oxohexanoyl-[acp] => (3R)-3-Hydroxyhexanoyl-[acyl-carrier protein]. (3R)-3-Hydroxyhexanoyl-[acyl-carrier protein] + NADP+ <=> 3-Oxohexanoyl-[acp] + NADPH + H+ (R04953, EC 1.1.1.100). Catalysed by 3-oxoacyl-[acyl-carrier protein] reductase: fabG.
3-Oxooctanoyl-[acp] => (3R)-3-Hydroxyoctanoyl-[acyl-carrier protein]. (3R)-3-Hydroxyoctanoyl-[acyl-carrier protein] + NADP+ <=> 3-Oxooctanoyl-[acp] + NADPH + H+ (R04536, EC 1.1.1.100). Catalysed by 3-oxoacyl-[acyl-carrier protein] reductase: fabG.
3-Oxodecanoyl-[acp] => (3R)-3-Hydroxydecanoyl-[acyl-carrier protein]. (3R)-3-Hydroxydecanoyl-[acyl-carrier protein] + NADP+ <=> 3-Oxodecanoyl-[acp] + NADPH (R04534, EC 1.1.1.100). Catalysed by 3-oxoacyl-[acyl-carrier protein] reductase: fabG.
3-Oxododecanoyl-[acp] => (3R)-3-Hydroxydodecanoyl-[acyl-carrier protein]. (3R)-3-Hydroxydodecanoyl-[acyl-carrier protein] + NADP+ <=> 3-Oxododecanoyl-[acp] + NADPH + H+ (R04964, EC 1.1.1.100). Catalysed by 3-oxoacyl-[acyl-carrier protein] reductase: fabG.
3-Oxotetradecanoyl-[acp] => (3R)-3-Hydroxytetradecanoyl-[acyl-carrier protein]. (3R)-3-Hydroxytetradecanoyl-[acyl-carrier protein] + NADP+ <=> 3-Oxotetradecanoyl-[acp] + NADPH + H+ (R04566, EC 1.1.1.100). Catalysed by 3-oxoacyl-[acyl-carrier protein] reductase: fabG.
3-Oxohexadecanoyl-[acp] => (3R)-3-Hydroxypalmitoyl-[acyl-carrier protein]. (3R)-3-Hydroxypalmitoyl-[acyl-carrier protein] + NADP+ <=> 3-Oxohexadecanoyl-[acp] + NADPH + H+ (R04543, EC 1.1.1.100). Catalysed by 3-oxoacyl-[acyl-carrier protein] reductase: fabG.
3-Oxohexanoyl-CoA <=> Butanoyl-CoA + Acetyl-CoA. Acetyl-CoA + Butanoyl-CoA <=> CoA + 3-Oxohexanoyl-CoA (R01177, EC 2.3.1.9). Catalysed by acetyl-CoA C-acetyltransferase: MMAB1_3361.
Acetoacetyl-CoA <=> Acetyl-CoA. 2 Acetyl-CoA <=> CoA + Acetoacetyl-CoA (R00238, EC 2.3.1.9). Catalysed by acetyl-CoA C-acetyltransferase: MMAB1_3361.
Hexadecanoic acid => Palmitoyl-CoA. ATP + Hexadecanoic acid + CoA <=> AMP + Palmitoyl-CoA + Diphosphate (R01280, EC 6.2.1.3). Catalysed by long-chain-fatty-acid---CoA ligase: MMAB1_1734, fadD (MMAB1_2767).
3-Oxostearoyl-[acp] => (3R)-3-Hydroxyoctadecanoyl-[acyl-carrier protein]. 3-Oxostearoyl-[acp] + NADPH + H+ <=> (3R)-3-Hydroxyoctadecanoyl-[acyl-carrier protein] + NADP+ (R07763, EC 1.1.1.100). Catalysed by 3-oxoacyl-[acyl-carrier protein] reductase: fabG.

[Modules complete in this genome]
beta-Oxidation, acyl-CoA synthesis (M00086)
